Lactobacillus ruminis ATCC 25644 (Tjmoutinho/Lactobacillus): Nicotinate and nicotinamide metabolism
Organism: Ligilactobacillus ruminis ATCC 25644
10 reactions and 11 genes.
The model file names no subsystems; reactions are grouped by the subsystem or pathway that their identifiers have in BiGG, VMH, KEGG or MetaCyc, so a group may be only a fragment of its pathway.

1. Nicotinamide amidohydrolase (rxn00938_c), EC 3.5.1.19, 3.5.1.4
   H2O + Nicotinamide → NH3 + Niacin  (cytosol)
   Genes: 525362_._12_._peg_._57

2. Nicotinate D-ribonucleotide:diphosphate phosphoribosyltransferase (rxn01265_c), EC 2.4.2.11
   PPi + Nicotinate ribonucleotide ⇌ PRPP + Niacin  (cytosol)
   Genes: 525362_._12_._peg_._1128

3. Nicotinate-nucleotide:pyrophosphate phosphoribosyltransferase (carboxylating) (rxn02402_c), EC 2.4.2.19
   H+ + PRPP + Quinolinate → CO2 + PPi + Nicotinate ribonucleotide  (cytosol)
   Genes: (525362_._12_._peg_._2064 or 525362_._12_._peg_._550) or 525362_._12_._peg_._2106

4. ATP:nicotinamide-nucleotide adenylyltransferase (rxn02155_c), EC 2.7.7.1, 2.7.7.18
   ATP + Nicotinate ribonucleotide ⇌ PPi + Deamido-NAD  (cytosol)
   Genes: 525362_._12_._peg_._804 or 525362_._12_._peg_._804

5. deamido-NAD+:ammonia ligase (AMP-forming) (rxn00138_c), EC 6.3.1.5, 6.3.5.1
   ATP + NH3 + Deamido-NAD → NAD + PPi + AMP + 2 H+  (cytosol)
   Genes: 525362_._12_._peg_._2272

6. ATP:N-ribosylnicotinamide 5'-phosphotransferase (rxn01671_c), EC 2.7.1.22
   ATP + N-Ribosylnicotinamide ⇌ ADP + H+ + Nicotinamide ribonucleotide  (cytosol)
   Genes: 525362_._12_._peg_._679

7. ATP:nicotinamide-nucleotide adenylyltransferase (rxn00105_c), EC 2.7.7.1, 2.7.7.18
   ATP + Nicotinamide ribonucleotide ⇌ NAD + PPi  (cytosol)
   Genes: 525362_._12_._peg_._804

8. ATP:NAD+ 2'-phosphotransferase (rxn00077_c), EC 2.7.1.23
   ATP + NAD ⇌ NADP + ADP + H+  (cytosol)
   Genes: 525362_._12_._peg_._848

9. L-aspartate:oxygen oxidoreductase (rxn00338_c), EC 1.4.3.16
   O2 + L-Aspartate → H2O2 + H+ + Iminoaspartate  (cytosol)
   Genes: 525362_._12_._peg_._2063

10. glycerone phosphate:iminosuccinate alkyltransferase (cyclizing) (rxn02988_c), EC 2.5.1.72
   Glycerone-phosphate + Iminoaspartate → 2 H2O + Phosphate + Quinolinate  (cytosol)
   Genes: 525362_._12_._peg_._2062